Pantothenate and CoA biosynthesis in Methylotenera mobilis JLW8
Subsystem of KBase model GCF_000023705.1, a genome-scale metabolic model of Methylotenera mobilis JLW8. It holds 11 reactions and 10 genes.
The model file names no subsystems; reactions are grouped by the subsystem or pathway that their identifiers have in BiGG, VMH, KEGG or MetaCyc, so a group may be only a fragment of its pathway.

- CoA + apo-ACP <=> Adenosine 3-5-bisphosphate + ACP in the cytosol. CoA:apo-[acyl-carrier-protein] pantetheinephosphotransferase (EC 2.7.8.-, 2.7.8.7), encoded by MMOL_RS08260. KEGG R01625.
- ATP + PAN <=> ADP + H+ + 4-phosphopantothenate in the cytosol. ATP:pantothenate 4'-phosphotransferase (EC 2.7.1.33), encoded by MMOL_RS03370. KEGG R03018.
- CTP + L-Cysteine + 4-phosphopantothenate => PPi + CMP + 2 H+ + (R)-4'-Phosphopantothenoyl-L-cysteine in the cytosol. (R)-4'-Phosphopantothenate:L-cysteine ligase (EC 6.3.2.5), encoded by MMOL_RS01945. KEGG R04231.
- H+ + (R)-4'-Phosphopantothenoyl-L-cysteine => CO2 + Phosphopantetheine in the cytosol. N-[(R)-4'-Phosphopantothenoyl]-L-cysteine carboxy-lyase (EC 4.1.1.36), encoded by MMOL_RS01945. KEGG R03269.
- ATP + Phosphopantetheine <=> PPi + Dephospho-CoA in the cytosol. ATP:pantetheine-4'-phosphate adenylyltransferase (EC 2.7.7.3), encoded by MMOL_RS08855. KEGG R03035.
- ATP + Dephospho-CoA => ADP + CoA + H+ in the cytosol. ATP:dephospho-CoA 3'-phosphotransferase (EC 2.7.1.24), encoded by MMOL_RS02625. KEGG R00130.
- ATP + L-Cysteine + 4-phosphopantothenate => PPi + AMP + 2 H+ + (R)-4'-Phosphopantothenoyl-L-cysteine in the cytosol. (R)-4'-Phosphopantothenate:L-cysteine ligase (EC 6.3.2.5, 6.3.2.51), encoded by MMOL_RS01945. KEGG R04230.
- NADP + Pantoate <=> NADPH + H+ + 2-Dehydropantoate in the cytosol. (R)-Pantoate:NADP+ 2-oxidoreductase (EC 1.1.1.169), encoded by MMOL_RS03120 or MMOL_RS00300. KEGG R02472.
- H2O + 3-Methyl-2-oxobutanoate + 5-10-Methylenetetrahydrofolate <=> Tetrahydrofolate + 2-Dehydropantoate in the cytosol. 5,10-Methylenetetrahydrofolate:3-methyl-2-oxobutanoate hydroxymethyltransferase (EC 2.1.2.11), encoded by MMOL_RS09555. KEGG R01226.
- NADPH + H+ + ALCTT <=> NADP + 2,3-Dihydroxy-isovalerate in the cytosol. 2,3-Dihydroxy-3-methylbutanoate:NADP+ oxidoreductase (isomerizing) (EC 1.1.1.86), encoded by MMOL_RS03120. KEGG R03051.
- 2,3-Dihydroxy-isovalerate => H2O + 3-Methyl-2-oxobutanoate in the cytosol. 2,3-Dihydroxy-3-methylbutanoate hydro-lyase (EC 4.2.1.9), encoded by MMOL_RS02030 and MMOL_RS02025. KEGG R01209.

Genes: MMOL_RS01945, MMOL_RS02030, MMOL_RS02025, MMOL_RS02625, MMOL_RS08855, MMOL_RS08260, MMOL_RS03370, MMOL_RS03120, MMOL_RS00300, MMOL_RS09555